One subsystem of L_lactis_3A (DriesClose/Validation-PaRMMoSaHN), a genome-scale metabolic model of an organism or community that the file does not name: 36 reactions and 6 genes.

- (R)-3-Hydroxybutanoyl-[acyl-carrier protein] → H2O + But-2-enoyl-[acyl-carrier protein] in the cytosol. (3R)-3-Hydroxybutanoyl-[acyl-carrier-protein] hydro-lyase (EC 4.2.1.59, 4.2.1.58, 4.2.1.60, 4.2.1.61), encoded by EABAIN_02765 or EABAIN_04210.
- (R)-3-Hydroxyacyl-[acyl-carrier protein] ⇌ H2O + But-2-enoyl-[acyl-carrier protein] in the cytosol. 3-hydroxyacyl-[acyl-carrier-protein] dehydratase (n-C4:0) (EC 4.2.1.59, 4.2.1.58, 4.2.1.60, 4.2.1.61), encoded by EABAIN_02765 or EABAIN_04210.
- D-3-Hydroxyhexanoyl-[acp] ⇌ H2O + (2E)-Hexenoyl-[acp] in the cytosol. (3R)-3-Hydroxybutanoyl-[acyl-carrier-protein] hydro-lyase (EC 4.2.1.59, 4.2.1.58, 4.2.1.60, 4.2.1.61), encoded by EABAIN_02765 or EABAIN_03965 or EABAIN_04210.
- H+ + NADPH + (2E)-Hexenoyl-[acp] → NADP + Hexanoyl-ACP in the cytosol. Hexanoyl-[acyl-carrier protein]:oxoacyl- and enoyl-reducing and thioester-hydrolysing) (EC 1.3.1.10, 1.3.1.104, 1.3.1.39), encoded by EABAIN_02770 or EABAIN_03965.
- H+ + Hexanoyl-ACP + Malonyl-acyl-carrierprotein- → CO2 + 3-oxooctanoyl-acp + ACP in the cytosol. hexanoyl-[acyl-carrier protein]:malonyl-[acyl-carrier-protein] C-acyltransferase (decarboxylating) (EC 2.3.1.180), encoded by EABAIN_03965 or EABAIN_04180 or EABAIN_04200.
- R-3-hydroxypalmitoyl-acyl-carrierprotein- ⇌ H2O + (2E)-Hexadecenoyl-[acp] in the cytosol. (3R)-3-Hydroxypalmitoyl-[acyl-carrier-protein] hydro-lyase (EC 4.2.1.59, 4.2.1.58, 4.2.1.60, 4.2.1.61), encoded by EABAIN_02765 or EABAIN_03965 or EABAIN_04210.
- H+ + NADPH + (2E)-Hexadecenoyl-[acp] ⇌ NADP + Palmitoyl-ACP in the cytosol. trans hexadecenoyl-[acp] reductase (NADPH, B-specific) (EC 1.3.1.10, 1.3.1.104, 1.3.1.39), encoded by EABAIN_02770.
- H+ + Malonyl-acyl-carrierprotein- + Palmitoyl-ACP → CO2 + ACP + 3-Oxooctadecanoyl-[acyl-carrier protein] in the cytosol. 3-oxoacyl-[acyl-carrier-protein] synthase (n-C18:0) (EC 2.3.1.179, 2.3.1.41), encoded by EABAIN_04200.
- (R)-3-Hydroxydecanoyl-[acyl-carrier protein] ⇌ H2O + (2E)-Decenoyl-[acp] in the cytosol. (3R)-3-Hydroxybutanoyl-[acyl-carrier-protein] hydro-lyase (EC 4.2.1.59, 4.2.1.58, 4.2.1.60, 4.2.1.61), encoded by EABAIN_02765 or EABAIN_03965 or EABAIN_04210.
- (R)-3-Hydroxyoctanoyl-[acyl-carrier protein] → H2O + (2E)-Octenoyl-[acp] in the cytosol. (3R)-3-Hydroxybutanoyl-[acyl-carrier-protein] hydro-lyase (EC 4.2.1.59, 4.2.1.58, 4.2.1.60, 4.2.1.61), encoded by EABAIN_02765 or EABAIN_03965 or EABAIN_04210.
- H+ + NADPH + (2E)-Octenoyl-[acp] → NADP + Octanoyl-ACP in the cytosol. Octanoyl-[acyl-carrier protein]:malonyl-CoA C-acyltransferase(decarboxylating, oxoacyl- and enoyl-reducing and thioester-hydrolysing) (EC 1.3.1.10, 1.3.1.104, 1.3.1.39), encoded by EABAIN_02770 or EABAIN_03965.
- H+ + Octanoyl-ACP + Malonyl-acyl-carrierprotein- → CO2 + 3-oxodecanoyl-acp + ACP in the cytosol. Octanoyl-[acyl-carrier protein]:malonyl-[acyl-carrier-protein] C-acyltransferase (decarboxylating) (EC 2.3.1.180), encoded by EABAIN_03965 or EABAIN_04180 or EABAIN_04200.
- HMA ⇌ H2O + (2E)-Tetradecenoyl-[acp] in the cytosol. (3R)-3-Hydroxypalmitoyl-[acyl-carrier-protein] hydro-lyase (EC 4.2.1.59, 4.2.1.58, 4.2.1.60, 4.2.1.61), encoded by EABAIN_02765 or EABAIN_03965 or EABAIN_04210.
- H+ + Myristoyl-ACP + Malonyl-acyl-carrierprotein- → CO2 + 3-oxohexadecanoyl-acp + ACP in the cytosol. Tetradecanoyl-[acyl-carrier protein]:malonyl-[acyl-carrier-protein] C-acyltransferase (decarboxylating) (EC 2.3.1.180), encoded by EABAIN_03965 or EABAIN_04180 or EABAIN_04200.
- H+ + Butyryl-ACP + Malonyl-acyl-carrierprotein- → CO2 + 3-Oxohexanoyl-[acp] + ACP in the cytosol. butyryl-[acyl-carrier protein]:malonyl-[acyl-carrier-protein] C-acyltransferase (decarboxylating) (EC 2.3.1.180), encoded by EABAIN_03965 or EABAIN_04180 or EABAIN_04200.
- H+ + Decanoyl-ACP + Malonyl-acyl-carrierprotein- → CO2 + 3-oxododecanoyl-acp + ACP in the cytosol. Decanoyl-[acyl-carrier protein]:malonyl-[acyl-carrier-protein] C-acyltransferase (decarboxylating) (EC 2.3.1.180), encoded by EABAIN_03965 or EABAIN_04180 or EABAIN_04200.
- H+ + NADPH + (2E)-Dodecenoyl-[acp] → NADP + Dodecanoyl-ACP in the cytosol. Dodecanoyl-[acyl-carrier protein]: malonyl-CoA C-acyltransferase(decarboxylating, oxoacyl- and enoyl-reducing and thioester-hydrolysing) (EC 1.3.1.10, 1.3.1.104, 1.3.1.39), encoded by EABAIN_02770 or EABAIN_03965.
- H+ + Dodecanoyl-ACP + Malonyl-acyl-carrierprotein- → CO2 + 3-oxotetradecanoyl-acp + ACP in the cytosol. dodecanoyl-[acyl-carrier-protein]:malonyl-[acyl-carrier-protein] C-acyltransferase (decarboxylating) (EC 2.3.1.180), encoded by EABAIN_03965 or EABAIN_04180 or EABAIN_04200.
- H+ + NADPH + trans-2,3-Dehydroacyl-[acyl-carrier protein] → NADP + Acyl-[acyl-carrier protein] in the cytosol. Acyl-[acyl-carrier protein]:NADP+ oxidoreductase (A-specific) (EC 1.3.1.10, 1.3.1.104, 1.3.1.39), encoded by EABAIN_02770.
- R-3-hydroxypalmitoyl-acyl-carrierprotein- ⇌ H2O + 2-Hexadecenoyl-[acyl-carrier protein] in the cytosol. (3R)-3-Hydroxypalmitoyl-[acyl-carrier protein] hydro-lyase (EC 4.2.1.59, 4.2.1.58, 4.2.1.60, 4.2.1.61), encoded by EABAIN_02765 or EABAIN_04210.
- (R)-3-hydroxy-cis-dodec-5-enoyl-[acyl-carrier protein] → H2O + trans-3-cis-5-dodecenoyl-[acyl-carrier protein] in the cytosol. 3-hydroxyacyl-[acyl-carrier-protein] dehydratase (n-C12:1) (EC 4.2.1.59, 4.2.1.58, 4.2.1.60, 4.2.1.61), encoded by EABAIN_02765 or EABAIN_04210.
- (R)-3-hydroxy-cis-myristol-7-eoyl-[acyl-carrier protein] → H2O + trans-3-cis-7-myristoleoyl-[acyl-carrier protein] in the cytosol. 3-hydroxyacyl-[acyl-carrier-protein] dehydratase (n-C14:1) (EC 4.2.1.59, 4.2.1.58, 4.2.1.60, 4.2.1.61), encoded by EABAIN_02765 or EABAIN_04210.
- (R)-3-hydroxy-cis-palm-9-eoyl-[acyl-carrier protein] → H2O + trans-3-cis-9-palmitoleoyl-[acyl-carrier protein] in the cytosol. 3-hydroxyacyl-[acyl-carrier-protein] dehydratase (n-C16:1) (EC 4.2.1.59, 4.2.1.58, 4.2.1.60, 4.2.1.61), encoded by EABAIN_02765 or EABAIN_04210.
- R-3-Hydroxyoctadecanoyl-acyl-carrierprotein- → H2O + trans-octadec-2-enoyl-[acyl-carrier protein] in the cytosol. 3-hydroxyacyl-[acyl-carrier-protein] dehydratase (n-C18:0) (EC 4.2.1.59, 4.2.1.58, 4.2.1.60, 4.2.1.61), encoded by EABAIN_02765 or EABAIN_04210.
- (R)-3-hydroxy-cis-vacc-11-enoyl-[acyl-carrier protein] → H2O + trans-3-cis-11-vacceoyl-[acyl-carrier protein] in the cytosol. 3-hydroxyacyl-[acyl-carrier-protein] dehydratase (n-C18:1) (EC 4.2.1.59, 4.2.1.58, 4.2.1.60, 4.2.1.61), encoded by EABAIN_02765 or EABAIN_04210.
- H+ + Malonyl-acyl-carrierprotein- + cis-dec-3-enoyl-[acyl-carrier protein] → CO2 + ACP + 3-oxo-cis-dodec-5-enoyl-[acyl-carrier protein] in the cytosol. 3-oxoacyl-[acyl-carrier-protein] synthase (n-C12:1) (EC 2.3.1.179, 2.3.1.41), encoded by EABAIN_04200.
- H+ + Malonyl-acyl-carrierprotein- + cis-dodec-5-enoyl-[acyl-carrier protein] → CO2 + ACP + 3-oxo-cis-myristol-7-eoyl-[acyl-carrier protein] in the cytosol. 3-oxoacyl-[acyl-carrier-protein] synthase (n-C14:1) (EC 2.3.1.179, 2.3.1.41), encoded by EABAIN_04200.
- H+ + Malonyl-acyl-carrierprotein- + Tetradecenoyl-ACP → CO2 + ACP + 3-oxo-cis-palm-9-eoyl-[acyl-carrier protein] in the cytosol. 3-oxoacyl-[acyl-carrier-protein] synthase (n-C16:1) (EC 2.3.1.179, 2.3.1.41), encoded by EABAIN_04200.
- H+ + Malonyl-acyl-carrierprotein- + Hexadecenoyl-ACP → CO2 + ACP + 3-oxo-cis-vacc-11-enoyl-[acyl-carrier protein] in the cytosol. 3-oxoacyl-[acyl-carrier-protein] synthase (n-C18:1) (EC 2.3.1.179, 2.3.1.41), encoded by EABAIN_04200.
- 12 H+ + 8 NADPH + 4 Malonyl-acyl-carrierprotein- + Iso-C6:0 ACP → 4 H2O + 4 CO2 + 8 NADP + 4 ACP + Iso-C14:0 ACP in the cytosol. b-ketoacyl synthetase (Iso-C14:0) (EC 2.3.1.179, 2.3.1.41), encoded by EABAIN_04200.
- 12 H+ + 8 NADPH + 4 Malonyl-acyl-carrierprotein- + Iso-C7:0 ACP → 4 H2O + 4 CO2 + 8 NADP + 4 ACP + iso-C15:0 ACP in the cytosol. b-ketoacyl synthetase (Iso-C15:0) (EC 2.3.1.179, 2.3.1.41), encoded by EABAIN_04200.
- 15 H+ + 10 NADPH + 5 Malonyl-acyl-carrierprotein- + Fatty Acid (n-C5:0 ACP) → 5 H2O + 5 CO2 + 10 NADP + 5 ACP + pentadecanoyl-ACP (n-C15:0ACP) in the cytosol. b-ketoacyl synthetase (C15:0) (EC 2.3.1.179, 2.3.1.41), encoded by EABAIN_04200.
- 15 H+ + 10 NADPH + 5 Malonyl-acyl-carrierprotein- + Iso-C6:0 ACP → 5 H2O + 5 CO2 + 10 NADP + 5 ACP + Iso-C16:0 ACP in the cytosol. b-ketoacyl synthetase (Iso-C16:0) (EC 2.3.1.179, 2.3.1.41), encoded by EABAIN_04200.
- 18 H+ + 12 NADPH + 6 Malonyl-acyl-carrierprotein- + Fatty Acid (n-C5:0 ACP) → 6 H2O + 6 CO2 + 12 NADP + 6 ACP + heptadecanoyl-ACP (n-C17:0ACP) in the cytosol. b-ketoacyl synthetase (C17:0) (EC 2.3.1.179, 2.3.1.41), encoded by EABAIN_04200.
- H+ + Malonyl-acyl-carrierprotein- → CO2 + Acetyl-ACP in the cytosol. MALONYL-ACPDECARBOX-RXN (EC 2.3.1.179, 2.3.1.41), encoded by EABAIN_04200.
- H+ + Malonyl-acyl-carrierprotein- + Acetyl-ACP → CO2 + Acetoacetyl-ACP + ACP in the cytosol. Acyl-[acyl-carrier-protein]:malonyl-[acyl-carrier-protein] C-acyltransferase (decarboxylating) (EC 2.3.1.180), encoded by EABAIN_03965 or EABAIN_04180 or EABAIN_04200.

Genes: EABAIN_02765, EABAIN_04210, EABAIN_03965, EABAIN_04180, EABAIN_04200, EABAIN_02770

Subsystem: octanoyl-[acyl-carrier protein] biosynthesis (mitochondria, yeast)